iMF721 4 April 2014 (combogenomics/SyntheticMicrobialLoop): Pantothenate and CoA biosynthesis
Organism: an organism or community that the file does not name
12 reactions and 12 genes.
The model file names no subsystems; reactions are grouped by the subsystem or pathway that their identifiers have in BiGG, VMH, KEGG or MetaCyc, so a group may be only a fragment of its pathway.

1. 2,3-Dihydroxy-3-methylbutanoate:NADP+ oxidoreductase (isomerizing), EC 1.1.1.86
   NADPH + H+ + ALCTT <=> NADP + 2,3-Dihydroxy-isovalerate  (cytosol)
   Genes: PSHAa0849

2. 2,3-Dihydroxy-3-methylbutanoate hydro-lyase, EC 4.2.1.9
   2,3-Dihydroxy-isovalerate => H2O + 3-Methyl-2-oxobutanoate  (cytosol)
   Genes: (PSHAa2769) or (PSHAb0129)

3. 5,10-Methylenetetrahydrofolate:3-methyl-2-oxobutanoate, EC 2.1.2.11
   H2O + 3-Methyl-2-oxobutanoate + 5-10-Methylenetetrahydrofolate <=> Tetrahydrofolate + 2-Dehydropantoate  (cytosol)
   Genes: PSHAa0602

4. (R)-Pantoate:NADP+ 2-oxidoreductase, EC 1.1.1.169
   NADP + Pantoate <=> NADPH + H+ + 2-Dehydropantoate  (cytosol)
   Genes: (PSHAa2279) or (PSHAa0849)

5. [Acyl-carrier-protein] 4'-pantetheine-phosphohydrolase, EC 3.1.4.14
   H2O + ACP <=> Phosphopantetheine + apo-ACP  (cytosol)
   Genes: PSHAa2467

6. ATP:pantetheine-4'-phosphate adenylyltransferase, EC 2.7.7.3
   ATP + Phosphopantetheine <=> PPi + Dephospho-CoA  (cytosol)
   Genes: PSHAa2282

7. ATP:dephospho-CoA 3'-phosphotransferase, EC 2.7.1.24
   ATP + Dephospho-CoA => ADP + CoA  (cytosol)
   Genes: PSHAa0379

8. ATP:pantothenate 4'-phosphotransferase, EC 2.7.1.33
   ATP + PAN <=> ADP + 4-phosphopantothenate  (cytosol)
   Genes: PSHAa2912

9. phosphopantothenate-cysteine ligase, EC 6.3.2.5
   CTP + L-Cysteine + 4-phosphopantothenate => PPi + CMP + (R)-4'-Phosphopantothenoyl-L-cysteine  (cytosol)
   Genes: PSHAa2644

10. N-[(R)-4'-Phosphopantothenoyl]-L-cysteine carboxy-lyase, EC 4.1.1.36
   H+ + (R)-4'-Phosphopantothenoyl-L-cysteine => CO2 + Phosphopantetheine  (cytosol)
   Genes: PSHAa2644

11. (R)-4'-Phosphopantothenate:L-cysteine ligase, EC 6.3.2.5
   ATP + L-Cysteine + 4-phosphopantothenate => PPi + AMP + (R)-4'-Phosphopantothenoyl-L-cysteine  (cytosol)
   Genes: PSHAa2644

12. 2-Acetolactate pyruvate-lyase (carboxylating), EC 2.5.1.-
   CO2 + ALCTT <=> 2 Pyruvate + H+  (cytosol)
   Genes: PSHAb0464 and PSHAb0463